A KEGG organism pathway
Organism: Variovorax sp. PMC12 (Prokaryotes > Bacteria > Betaproteobacteria > Variovorax) (part 2 of 3)
Genes are placed on KEGG's reference pathway by orthology. The organism may not use every step.

Further reactions:
* 2-Oxoadipate <=> (R)-2-Hydroxyglutarate. 2-Oxoadipate + Oxygen <=> (R)-2-Hydroxyglutarate + CO2 (R13011, EC 1.13.11.93). Catalysed by 2-oxoadipate dioxygenase/decarboxylase: C4F17_02050.
* trans-Cinnamate <=> cis-3-(3-Carboxyethenyl)-3,5-cyclohexadiene-1,2-diol. trans-Cinnamate + Oxygen + NADH + H+ <=> cis-3-(3-Carboxyethenyl)-3,5-cyclohexadiene-1,2-diol + NAD+ (R06783, EC 1.14.12.19). Catalysed by 3-phenylpropionate/trans-cinnamate dioxygenase ferredoxin reductase component: C4F17_25515, C4F17_28005; 3-phenylpropionate/trans-cinnamate dioxygenase ferredoxin component: C4F17_28000.
* trans-3-Hydroxycinnamate <=> trans-2,3-Dihydroxycinnamate. trans-3-Hydroxycinnamate + Oxygen + NADH + H+ <=> trans-2,3-Dihydroxycinnamate + H2O + NAD+ (R06787, EC 1.14.13.127). Catalysed by 3-(3-hydroxy-phenyl)propionate hydroxylase: C4F17_17315, C4F17_20130, C4F17_22125, C4F17_29185, C4F17_29925.
* Acetate <=> Acetyl-CoA. ATP + Acetate + CoA <=> AMP + Diphosphate + Acetyl-CoA (R00235, EC 6.2.1.1). Catalysed by acetyl-CoA synthetase: acs (C4F17_07010), acs (C4F17_32055).
* 10-Formyltetrahydrofolate <=> 5,10-Methenyltetrahydrofolate. 5,10-Methenyltetrahydrofolate + H2O <=> 10-Formyltetrahydrofolate + H+ (R01655, EC 3.5.4.9). Catalysed by methylenetetrahydrofolate dehydrogenase (NADP+) / methenyltetrahydrofolate cyclohydrolase: C4F17_02900.
* 5,10-Methenyltetrahydrofolate <=> 5,10-Methylenetetrahydrofolate. 5,10-Methylenetetrahydrofolate + NADP+ <=> 5,10-Methenyltetrahydrofolate + NADPH (R01220, EC 1.5.1.5). Catalysed by methylenetetrahydrofolate dehydrogenase (NADP+) / methenyltetrahydrofolate cyclohydrolase: C4F17_02900.
* 5,10-Methylenetetrahydrofolate <=> 5-Methyltetrahydrofolate. 5-Methyltetrahydrofolate + NAD+ <=> 5,10-Methylenetetrahydrofolate + NADH + H+ (R07168, EC 1.5.1.54). Catalysed by methylenetetrahydrofolate reductase (NADH): metF (C4F17_22670).
* Naphthalene <=> cis-1,2-Dihydronaphthalene-1,2-diol. Naphthalene + Oxygen + NADH + H+ <=> cis-1,2-Dihydronaphthalene-1,2-diol + NAD+ (R02968, EC 1.14.12.12). Catalysed by naphthalene 1,2-dioxygenase ferredoxin component: C4F17_05675; naphthalene 1,2-dioxygenase ferredoxin reductase component: C4F17_05700.
* (2R)-3-Sulfolactate <=> 3-Sulfopyruvate. (2R)-3-Sulfolactate + NAD+ <=> 3-Sulfopyruvate + NADH + H+ (R07136, EC 1.1.1.37). Catalysed by malate dehydrogenase: C4F17_11260.
* L-Aspartate <=> 4-Phospho-L-aspartate. ATP + L-Aspartate <=> ADP + 4-Phospho-L-aspartate (R00480, EC 2.7.2.4). Catalysed by aspartate kinase: C4F17_07575.
* 4-Phospho-L-aspartate <=> L-Aspartate 4-semialdehyde. L-Aspartate 4-semialdehyde + Orthophosphate + NADP+ <=> 4-Phospho-L-aspartate + NADPH + H+ (R02291, EC 1.2.1.11). Catalysed by aspartate-semialdehyde dehydrogenase: asd (C4F17_11320).
* 2-Hydroxycyclohexane-1-carbonyl-CoA <=> 2-Oxocyclohexane-1-carbonyl-CoA. 2-Hydroxycyclohexane-1-carbonyl-CoA + NAD+ <=> 2-Oxocyclohexane-1-carbonyl-CoA + NADH + H+ (R05582, EC 1.1.1.-). Catalysed by 2-hydroxycyclohexanecarboxyl-CoA dehydrogenase: C4F17_28670.
* D-Altronate <=> 2-Dehydro-3-deoxy-D-gluconate. D-Altronate <=> 2-Dehydro-3-deoxy-D-gluconate + H2O (R01540, EC 4.2.1.7). Catalysed by altronate dehydratase large subunit: C4F17_19640.
* D-Fructose 6-phosphate <=> D-Fructose 1,6-bisphosphate. ATP + D-Fructose 6-phosphate <=> ADP + D-Fructose 1,6-bisphosphate (R00756, EC 2.7.1.11). Catalysed by ATP-dependent phosphofructokinase / diphosphate-dependent phosphofructokinase: C4F17_16485.
* (S)-Malate <=> Pyruvate + CO2. (S)-Malate + NADP+ <=> Pyruvate + CO2 + NADPH + H+ (R00216, EC 1.1.1.40). Catalysed by malate dehydrogenase (oxaloacetate-decarboxylating)(NADP+): C4F17_19230, C4F17_30095.
* Phthalate <=> cis-4,5-Dihydroxycyclohexa-1(6),2-diene-1,2-dicarboxylate. Phthalate + Oxygen + NADH + H+ <=> cis-4,5-Dihydroxycyclohexa-1(6),2-diene-1,2-dicarboxylate + NAD+ (R03630, EC 1.14.12.7). Catalysed by phthalate 4,5-dioxygenase: C4F17_30665.
* Anthranilate <=> Catechol. Anthranilate + Oxygen + NADH + H+ <=> Catechol + Ammonia + CO2 + NAD+ (R00823, EC 1.14.12.1). Catalysed by anthranilate 1,2-dioxygenase large subunit: C4F17_28010; anthranilate 1,2-dioxygenase small subunit: C4F17_28015.
* Anthranilate <=> Catechol. Anthranilate + Oxygen + NADPH + H+ <=> Catechol + Ammonia + CO2 + NADP+ (R00825, EC 1.14.12.1). Catalysed by anthranilate 1,2-dioxygenase large subunit: C4F17_28010; anthranilate 1,2-dioxygenase small subunit: C4F17_28015.
* Acetaldehyde <=> Acetate. Acetaldehyde + NAD+ + H2O <=> Acetate + NADH + H+ (R00710, EC 1.2.1.3). Catalysed by aldehyde dehydrogenase (NAD+): C4F17_03605, C4F17_10315, C4F17_23435, C4F17_26310, C4F17_28600, C4F17_32555.
* Acetate <=> Acetyl-CoA. ATP + Acetate + CoA <=> ADP + Acetyl-CoA + Orthophosphate (R00229, EC 6.2.1.13). Catalysed by acetate---CoA ligase (ADP-forming): C4F17_14150, C4F17_28615, C4F17_28705, C4F17_31295.
* Acetaldehyde <=> Acetate. Acetaldehyde + NADP+ + H2O <=> Acetate + NADPH + H+ (R00711, EC 1.2.1.-). Catalysed by aldehyde dehydrogenase: C4F17_01925.
* Glycolate <=> Glyoxylate. Glycolate + NADP+ <=> Glyoxylate + NADPH + H+ (R00465, EC 1.1.1.79). Catalysed by glyoxylate/hydroxypyruvate/2-ketogluconate reductase: C4F17_00290; glyoxylate/hydroxypyruvate reductase: C4F17_01300, C4F17_22510, C4F17_28550.
* Glycolate <=> Glyoxylate. Glycolate + Oxygen <=> Glyoxylate + Hydrogen peroxide (R00475, EC 1.1.3.15). Catalysed by glycolate dehydrogenase FAD-linked subunit: C4F17_17715; glycolate dehydrogenase FAD-binding subunit: C4F17_17710; glycolate dehydrogenase iron-sulfur subunit: C4F17_17705.
* Glycolate <=> Glyoxylate. Glycolate + Acceptor <=> Glyoxylate + Reduced acceptor (R00476, EC 1.1.99.14). Catalysed by glycolate dehydrogenase FAD-linked subunit: C4F17_17715; glycolate dehydrogenase FAD-binding subunit: C4F17_17710; glycolate dehydrogenase iron-sulfur subunit: C4F17_17705.
* Fumarate + Acetoacetate <=> 4-Fumarylacetoacetate. Acetoacetate + Fumarate <=> 4-Fumarylacetoacetate + H2O (R01364, EC 3.7.1.2). Catalysed by fumarylacetoacetase: fahA (C4F17_17335), fahA (C4F17_18515); fumarylacetoacetate (FAA) hydrolase: C4F17_22115.
* (S)-Malate <=> Glyoxylate. (S)-Malate + CoA <=> Acetyl-CoA + H2O + Glyoxylate (R00472, EC 2.3.3.9). Catalysed by malate synthase: C4F17_16440.
* Pyruvate <=> Phosphoenolpyruvate. ATP + Pyruvate <=> ADP + Phosphoenolpyruvate (R00200, EC 2.7.1.40). Catalysed by pyruvate kinase: pyk (C4F17_20155).
* Phosphonoacetaldehyde <=> Acetaldehyde. Phosphonoacetaldehyde + H2O <=> Acetaldehyde + Orthophosphate (R00747, EC 3.11.1.1). Catalysed by phosphonoacetaldehyde hydrolase: C4F17_13835.
* Phosphonoacetaldehyde <=> Phosphonoacetate. Phosphonoacetaldehyde + NAD+ + H2O <=> Phosphonoacetate + NADH + H+ (R04251, EC 1.2.1.-). Catalysed by phosphonoacetaldehyde dehydrogenase: phnY (C4F17_29365), phnY (C4F17_32640).
* Phosphonoacetate <=> Acetate. Phosphonoacetate + H2O <=> Acetate + Orthophosphate (R00318, EC 3.11.1.2). Catalysed by phosphonoacetate hydrolase: phnA (C4F17_27625), phnA (C4F17_29370).
* Pyruvate <=> Acetyl-CoA. Pyruvate + CoA + NAD+ <=> Acetyl-CoA + CO2 + NADH + H+ (R00209, EC 1.2.1.104). Catalysed by pyruvate dehydrogenase E1 component: aceE (C4F17_02915), C4F17_19940; dihydrolipoyl dehydrogenase: lpdA (C4F17_02930), lpdA (C4F17_02975); pyruvate dehydrogenase E2 component (dihydrolipoyllysine-residue acetyltransferase): aceF (C4F17_02920).
* Pyruvate + Succinate semialdehyde <=> 2,4-Dihydroxyhept-2-enedioate. Succinate semialdehyde + Pyruvate <=> 2,4-Dihydroxyhept-2-enedioate (R01647, EC 4.1.2.52). Catalysed by 4-hydroxy-2-oxoheptanedioate aldolase: hpaI (C4F17_17630).
* Succinate semialdehyde <=> Succinate. Succinate semialdehyde + NAD+ + H2O <=> Succinate + NADH + H+ (R00713, EC 1.2.1.16). Catalysed by succinate-semialdehyde dehydrogenase / glutarate-semialdehyde dehydrogenase: C4F17_28505, C4F17_28595, C4F17_29190, C4F17_29195, C4F17_30205.
* Succinate semialdehyde <=> Succinate. Succinate semialdehyde + NADP+ + H2O <=> Succinate + NADPH + H+ (R00714, EC 1.2.1.16, 1.2.1.79). Catalysed by succinate-semialdehyde dehydrogenase / glutarate-semialdehyde dehydrogenase: C4F17_28505, C4F17_28595, C4F17_29190, C4F17_29195, C4F17_30205.
* (S)-3-Hydroxybutanoyl-CoA <=> Acetoacetyl-CoA. (S)-3-Hydroxybutanoyl-CoA + NADP+ <=> Acetoacetyl-CoA + NADPH + H+ (R01976, EC 1.1.1.157). Catalysed by 3-hydroxybutyryl-CoA dehydrogenase: C4F17_06455, C4F17_10960, C4F17_21165.
* 4-Methylcatechol <=> 3-Methyl-cis,cis-hexadienedioate. 4-Methylcatechol + Oxygen <=> 3-Methyl-cis,cis-hexadienedioate (R05299, EC 1.13.11.1). Catalysed by catechol 1,2-dioxygenase: C4F17_18370.
* Oxaloacetate <=> Phosphoenolpyruvate. GTP + Oxaloacetate <=> GDP + Phosphoenolpyruvate + CO2 (R00431, EC 4.1.1.32). Catalysed by phosphoenolpyruvate carboxykinase (GTP): C4F17_18110.
* Oxaloacetate <=> Phosphoenolpyruvate. ITP + Oxaloacetate <=> IDP + Phosphoenolpyruvate + CO2 (R00726, EC 4.1.1.32). Catalysed by phosphoenolpyruvate carboxykinase (GTP): C4F17_18110.
* Adipyl-CoA <=> 5-Carboxy-2-pentenoyl-CoA. Adipyl-CoA + FAD <=> 5-Carboxy-2-pentenoyl-CoA + FADH2 (R06943, EC 1.3.99.-). Catalysed by acyl-CoA dehydrogenase: C4F17_30765, C4F17_31245.
* L-Glutamate <=> L-Glutamine. 2 L-Glutamate + NADP+ <=> L-Glutamine + 2-Oxoglutarate + NADPH + H+ (R00114, EC 1.4.1.13). Catalysed by glutamate synthase (NADPH) large chain: C4F17_13315; glutamate synthase (NADPH) small chain: gltD.
* L-Glutamate <=> 2-Oxoglutarate. L-Glutamate + NAD+ + H2O <=> 2-Oxoglutarate + Ammonia + NADH + H+ (R00243, EC 1.4.1.3). Catalysed by glutamate dehydrogenase (NAD(P)+): C4F17_21915.
* 2-Oxoglutarate <=> Succinyl-CoA. 2-Oxoglutarate + CoA + NAD+ <=> Succinyl-CoA + CO2 + NADH + H+ (R08549, EC 1.2.1.105). Catalysed by 2-oxoglutarate dehydrogenase E1 component: sucA (C4F17_02965); dihydrolipoyl dehydrogenase: lpdA; 2-oxoglutarate dehydrogenase E2 component (dihydrolipoamide succinyltransferase): C4F17_02970.
* 4-Aminobutanoate <=> Succinate semialdehyde. 4-Aminobutanoate + 2-Oxoglutarate <=> Succinate semialdehyde + L-Glutamate (R01648, EC 2.6.1.19). Catalysed by 4-aminobutyrate aminotransferase: C4F17_29255.
* 4-Aminobutanoate <=> Succinate semialdehyde. 4-Aminobutanoate + Pyruvate <=> Succinate semialdehyde + L-Alanine (R10178, EC 2.6.1.96). Catalysed by 4-aminobutyrate---pyruvate transaminase: C4F17_01295, C4F17_28545.
* L-Glutamate <=> L-Glutamyl-tRNA(Glu). tRNA(Glu) + L-Glutamate + ATP <=> L-Glutamyl-tRNA(Glu) + Diphosphate + AMP (R05578, EC 6.1.1.17). Catalysed by glutamyl-tRNA synthetase: C4F17_26565.
* L-Glutamyl-tRNA(Glu) <=> (S)-4-Amino-5-oxopentanoate. L-Glutamyl-tRNA(Glu) + NADPH + H+ <=> (S)-4-Amino-5-oxopentanoate + tRNA(Glu) + NADP+ (R04109, EC 1.2.1.70). Catalysed by glutamyl-tRNA reductase: C4F17_24875.
* (S)-4-Amino-5-oxopentanoate <=> 5-Aminolevulinate. 5-Aminolevulinate <=> (S)-4-Amino-5-oxopentanoate (R02272, EC 5.4.3.8). Catalysed by glutamate-1-semialdehyde 2,1-aminomutase: C4F17_03950, hemL (C4F17_23075).
* 5-Aminolevulinate <=> Porphobilinogen. 2 5-Aminolevulinate <=> Porphobilinogen + 2 H2O (R00036, EC 4.2.1.24). Catalysed by porphobilinogen synthase: C4F17_21260.
* Porphobilinogen <=> Hydroxymethylbilane. 4 Porphobilinogen + H2O <=> Hydroxymethylbilane + 4 Ammonia (R00084, EC 2.5.1.61). Catalysed by hydroxymethylbilane synthase: C4F17_11545.
* Hydroxymethylbilane <=> Uroporphyrinogen III. Hydroxymethylbilane <=> Uroporphyrinogen III + H2O (R03165, EC 4.2.1.75). Catalysed by uroporphyrinogen-III synthase: C4F17_11540.
* Uroporphyrinogen III <=> Precorrin 2. 2 S-Adenosyl-L-methionine + Uroporphyrinogen III <=> 2 S-Adenosyl-L-homocysteine + Precorrin 2 (R03194, EC 2.1.1.107). Catalysed by uroporphyrin-III C-methyltransferase: cobA (C4F17_08990); uroporphyrin-III C-methyltransferase: C4F17_11535.
* Isocitrate <=> Glyoxylate. Isocitrate <=> Succinate + Glyoxylate (R00479, EC 4.1.3.1). Catalysed by isocitrate/methylisocitrate lyase: C4F17_08500.
* Isocitrate <=> 2-Oxoglutarate. Isocitrate + NAD+ <=> 2-Oxoglutarate + CO2 + NADH + H+ (R00709, EC 1.1.1.41). Catalysed by isocitrate dehydrogenase (NAD+): C4F17_25185.
* 3-Phospho-D-glycerate <=> 3-Phosphonooxypyruvate. 3-Phospho-D-glycerate + NAD+ <=> 3-Phosphonooxypyruvate + NADH + H+ (R01513, EC 1.1.1.95). Catalysed by D-3-phosphoglycerate dehydrogenase / 2-oxoglutarate reductase: C4F17_06445, C4F17_08310, C4F17_24940, C4F17_31775.
* D-Fructose 6-phosphate <=> D-Erythrose 4-phosphate. D-Fructose 6-phosphate + Orthophosphate <=> Acetyl phosphate + D-Erythrose 4-phosphate + H2O (R00761, EC 4.1.2.22). Catalysed by xylulose-5-phosphate/fructose-6-phosphate phosphoketolase: C4F17_32255.
* D-Fructose 6-phosphate <=> D-Fructose 1,6-bisphosphate. Diphosphate + D-Fructose 6-phosphate <=> Orthophosphate + D-Fructose 1,6-bisphosphate (R00764, EC 2.7.1.90). Catalysed by ATP-dependent phosphofructokinase / diphosphate-dependent phosphofructokinase: C4F17_16485.
* D-Ribose 5-phosphate <=> 5-Phospho-alpha-D-ribose 1-diphosphate. ATP + D-Ribose 5-phosphate <=> AMP + 5-Phospho-alpha-D-ribose 1-diphosphate (R01049, EC 2.7.6.1). Catalysed by ribose-phosphate pyrophosphokinase: C4F17_24005.
* N6-Hydroxy-L-lysine <=> N6-Acetyl-N6-hydroxy-L-lysine. Acetyl-CoA + N6-Hydroxy-L-lysine <=> CoA + N6-Acetyl-N6-hydroxy-L-lysine (R03168, EC 2.3.1.102). Catalysed by acetyl CoA:N6-hydroxylysine acetyl transferase: C4F17_27665.
* D-Lysine <=> 6-Amino-2-oxohexanoate. D-Lysine + 2-Oxo acid <=> 6-Amino-2-oxohexanoate + D-Amino acid (R02851, EC 2.6.1.21). Catalysed by D-alanine transaminase: C4F17_21540.
* L-Serine <=> O-Acetyl-L-serine. L-Serine + Acetyl-CoA <=> O-Acetyl-L-serine + CoA (R00586, EC 2.3.1.30). Catalysed by serine O-acetyltransferase: C4F17_04250, cysE (C4F17_09135).
* Hydrogen sulfide + O-Acetyl-L-serine <=> Acetate + L-Cysteine. O-Acetyl-L-serine + Hydrogen sulfide <=> L-Cysteine + Acetate (R00897, EC 2.5.1.47). Catalysed by cysteine synthase: cysK (C4F17_14890).
* L-Serine <=> 5,10-Methylenetetrahydromethanopterin. L-Serine + 5,6,7,8-Tetrahydromethanopterin <=> 5,10-Methylenetetrahydromethanopterin + Glycine + H2O (R09099, EC 2.1.2.1). Catalysed by glycine hydroxymethyltransferase: glyA, C4F17_14535.
* 2-Phospho-D-glycerate <=> 3-Phospho-D-glycerate (R01518, EC 5.4.2.11). Catalysed by 2,3-bisphosphoglycerate-dependent phosphoglycerate mutase: C4F17_25095; 2,3-bisphosphoglycerate-dependent phosphoglycerate mutase: C4F17_14305, C4F17_23905.
* 6-Phospho-D-gluconate <=> 6-Phospho-2-dehydro-D-gluconate. 6-Phospho-D-gluconate + NAD+ <=> 6-Phospho-2-dehydro-D-gluconate + NADH + H+ (R02032, EC 1.1.1.43). Catalysed by phosphogluconate 2-dehydrogenase: C4F17_00970.
* 6-Phospho-D-gluconate <=> 6-Phospho-2-dehydro-D-gluconate. 6-Phospho-D-gluconate + NADP+ <=> 6-Phospho-2-dehydro-D-gluconate + NADPH + H+ (R02034, EC 1.1.1.43). Catalysed by phosphogluconate 2-dehydrogenase: C4F17_00970.
* alpha-D-Glucose 6-phosphate <=> beta-D-Fructose 6-phosphate (R02740, EC 5.3.1.9). Catalysed by glucose-6-phosphate isomerase: C4F17_13640.
* Homogentisate <=> 4-Maleylacetoacetate. Homogentisate + Oxygen <=> 4-Maleylacetoacetate (R02519, EC 1.13.11.5). Catalysed by homogentisate 1,2-dioxygenase: C4F17_17325.
* 4-Maleylacetoacetate <=> 4-Fumarylacetoacetate (R03181, EC 5.2.1.2). Catalysed by maleylacetoacetate isomerase: maiA (C4F17_02275).
* Benzene-1,2,4-triol <=> 2-Maleylacetate. Benzene-1,2,4-triol + Oxygen <=> 2-Maleylacetate (R03891, EC 1.13.11.37). Catalysed by hydroxyquinol 1,2-dioxygenase: C4F17_23620.
* Benzene-1,2,4-triol <=> 3-Hydroxy-cis,cis-muconate. Benzene-1,2,4-triol + Oxygen <=> 3-Hydroxy-cis,cis-muconate (R04061, EC 1.13.11.37). Catalysed by hydroxyquinol 1,2-dioxygenase: C4F17_23620.
* 2,5-Dihydroxybenzoate <=> Maleylpyruvate. 2,5-Dihydroxybenzoate + Oxygen <=> Maleylpyruvate (R02656, EC 1.13.11.4). Catalysed by gentisate 1,2-dioxygenase: gtdA (C4F17_17020).
* 3-Fumarylpyruvate <=> Fumarate + Pyruvate. 3-Fumarylpyruvate + H2O <=> Fumarate + Pyruvate (R01085, EC 3.7.1.20). Catalysed by fumarylpyruvate hydrolase: C4F17_02265, C4F17_17015, C4F17_30995.
* 3,4-Dihydroxybenzoate <=> 3-Carboxy-cis,cis-muconate. 3,4-Dihydroxybenzoate + Oxygen <=> 3-Carboxy-cis,cis-muconate (R01631, EC 1.13.11.3). Catalysed by protocatechuate 3,4-dioxygenase, alpha subunit: pcaG (C4F17_23280); protocatechuate 3,4-dioxygenase, beta subunit: pcaH (C4F17_23285).
* Formate <=> CO2. Formate + NAD+ <=> H+ + CO2 + NADH (R00519, EC 1.17.1.9). Catalysed by formate dehydrogenase major subunit: fdnG (C4F17_25365), C4F17_25370; formate dehydrogenase iron-sulfur subunit: fdxH (C4F17_25360); formate dehydrogenase subunit gamma: C4F17_25355.
* 4-Hydroxybenzoate <=> 3,4-Dihydroxybenzoate. 4-Hydroxybenzoate + Oxygen + NADPH + H+ <=> 3,4-Dihydroxybenzoate + NADP+ + H2O (R01298, EC 1.14.13.2). Catalysed by p-hydroxybenzoate 3-monooxygenase: pobA (C4F17_03830).
* Benzoyl-CoA <=> 2,3-Epoxy-2,3-dihydrobenzoyl-CoA. Benzoyl-CoA + NADPH + H+ + Oxygen <=> 2,3-Epoxy-2,3-dihydrobenzoyl-CoA + NADP+ + H2O (R09555, EC 1.14.13.208). Catalysed by benzoyl-CoA 2,3-epoxidase subunit A: boxA (C4F17_18550); benzoyl-CoA 2,3-epoxidase subunit B: boxB (C4F17_18555).
* 4-Hydroxybenzoate <=> 4-Hydroxybenzoyl-CoA. 4-Hydroxybenzoyl-CoA + H2O <=> 4-Hydroxybenzoate + CoA (R01301, EC 3.1.2.23). Catalysed by 4-hydroxybenzoyl-CoA thioesterase: C4F17_10830, C4F17_30250.
* Benzoate <=> Benzoyl-CoA. ATP + Benzoate + CoA <=> AMP + Diphosphate + Benzoyl-CoA (R01422, EC 6.2.1.25). Catalysed by benzoate-CoA ligase: C4F17_18580.
* 2,3-Dihydroxybenzoate <=> Catechol. 2,3-Dihydroxybenzoate <=> Catechol + CO2 (R00821, EC 4.1.1.46). Catalysed by 2,3-dihydroxybenzoate decarboxylase: C4F17_28020.
* 3-Hydroxybenzoate <=> 2,5-Dihydroxybenzoate. 3-Hydroxybenzoate + Oxygen + NADH + H+ <=> 2,5-Dihydroxybenzoate + NAD+ + H2O (R02589, EC 1.14.13.24). Catalysed by 3-hydroxybenzoate 6-monooxygenase: C4F17_17010.
* 6-Hydroxynicotinate <=> 6-Oxo-1,4,5,6-tetrahydronicotinate. 6-Hydroxynicotinate + Reduced ferredoxin <=> 6-Oxo-1,4,5,6-tetrahydronicotinate + Oxidized ferredoxin (R03164, EC 1.3.7.1). Catalysed by 6-hydroxynicotinate reductase: C4F17_17935.
* 6-Oxo-1,4,5,6-tetrahydronicotinate <=> 2-Formylglutarate. 6-Oxo-1,4,5,6-tetrahydronicotinate + 2 H2O <=> 2-Formylglutarate + Ammonia (R07984, EC 3.5.2.18). Catalysed by enamidase: C4F17_17950.
* S-(Hydroxymethyl)glutathione <=> S-Formylglutathione. S-(Hydroxymethyl)glutathione + NAD+ <=> S-Formylglutathione + NADH + H+ (R06983, EC 1.1.1.284). Catalysed by S-(hydroxymethyl)glutathione dehydrogenase / alcohol dehydrogenase: C4F17_27585.
* S-Formylglutathione <=> Formate. S-Formylglutathione + H2O <=> Formate + Glutathione (R00527, EC 3.1.2.12). Catalysed by S-formylglutathione hydrolase: fghA (C4F17_27575).
* D-Gluconic acid <=> 6-Phospho-D-gluconate. ATP + D-Gluconic acid <=> ADP + 6-Phospho-D-gluconate (R01737, EC 2.7.1.12). Catalysed by gluconokinase: C4F17_25885, C4F17_30505.
* D-Gluconic acid <=> 2-Keto-D-gluconic acid. D-Gluconic acid + NADP+ <=> 2-Keto-D-gluconic acid + NADPH + H+ (R01739, EC 1.1.1.215). Catalysed by glyoxylate/hydroxypyruvate/2-ketogluconate reductase: C4F17_00290.
* 2-Keto-D-gluconic acid <=> 6-Phospho-2-dehydro-D-gluconate. ATP + 2-Keto-D-gluconic acid <=> ADP + 6-Phospho-2-dehydro-D-gluconate (R02658, EC 2.7.1.13). Catalysed by dehydrogluconokinase: C4F17_00965.
* D-Gluconic acid <=> 2-Keto-D-gluconic acid. D-Gluconic acid + FAD <=> 2-Keto-D-gluconic acid + FADH2 (R01741, EC 1.1.99.3). Catalysed by gluconate 2-dehydrogenase alpha chain: C4F17_01875; gluconate 2-dehydrogenase gamma chain: C4F17_01870; gluconate 2-dehydrogenase (acceptor) , cytochrome c subunit: C4F17_01880.
* 2-Dehydro-3-deoxy-D-gluconate <=> (4S)-4,6-Dihydroxy-2,5-dioxohexanoate. 2-Dehydro-3-deoxy-D-gluconate + NAD+ <=> (4S)-4,6-Dihydroxy-2,5-dioxohexanoate + NADH + H+ (R01542, EC 1.1.1.127). Catalysed by 2-dehydro-3-deoxy-D-gluconate 5-dehydrogenase: C4F17_12880.
* L-Aspartate 4-semialdehyde <=> (2S,4S)-4-Hydroxy-2,3,4,5-tetrahydrodipicolinate. L-Aspartate 4-semialdehyde + Pyruvate <=> (2S,4S)-4-Hydroxy-2,3,4,5-tetrahydrodipicolinate + H2O (R10147, EC 4.3.3.7). Catalysed by 4-hydroxy-tetrahydrodipicolinate synthase: dapA (C4F17_00625), C4F17_00885, C4F17_27070, C4F17_31575.
* 2-Oxohept-3-enedioate <=> 2,4-Dihydroxyhept-2-enedioate. 2-Oxohept-3-enedioate + H2O <=> 2,4-Dihydroxyhept-2-enedioate (R04132, EC 4.2.1.-). Catalysed by 2-oxo-hept-3-ene-1,7-dioate hydratase: hpaH (C4F17_17625).
* Pimeloyl-CoA <=> 6-Carboxyhex-2-enoyl-CoA. Pimeloyl-CoA + NAD+ <=> 6-Carboxyhex-2-enoyl-CoA + NADH + H+ (R05311, EC 1.3.1.62). Catalysed by pimeloyl-CoA dehydrogenase large subunit: C4F17_14980; pimeloyl-CoA dehydrogenase small subunit: C4F17_14985.
* 3-Hydroxypimeloyl-CoA <=> 3-Oxopimeloyl-CoA. 3-Hydroxypimeloyl-CoA + NAD+ <=> 3-Oxopimeloyl-CoA + NADH + H+ (R05305, EC 1.1.1.35). Catalysed by 3-hydroxyacyl-CoA dehydrogenase / enoyl-CoA hydratase / 3-hydroxybutyryl-CoA epimerase: C4F17_30850; 3-hydroxyacyl-CoA dehydrogenase: C4F17_04575, C4F17_14970, C4F17_15220.
* 3-Oxopimeloyl-CoA <=> Glutaryl-CoA. 3-Oxopimeloyl-CoA + CoA <=> Glutaryl-CoA + Acetyl-CoA (R05586, EC 2.3.1.16). Catalysed by acetyl-CoA acyltransferase: C4F17_04585, C4F17_14975, C4F17_16475, C4F17_22880, C4F17_00775, C4F17_15210.
* Xanthine <=> Urate. Xanthine + NAD+ + H2O <=> Urate + NADH + H+ (R02103, EC 1.17.1.4). Catalysed by xanthine dehydrogenase YagR molybdenum-binding subunit: C4F17_28970; xanthine dehydrogenase YagS FAD-binding subunit: C4F17_28965; xanthine dehydrogenase small subunit: xdhA (C4F17_30300); xanthine dehydrogenase large subunit: xdhB (C4F17_30305); xanthine dehydrogenase YagT iron-sulfur-binding subunit: C4F17_28960.
* 5-Hydroxyisourate <=> 5-Hydroxy-2-oxo-4-ureido-2,5-dihydro-1H-imidazole-5-carboxylate. 5-Hydroxyisourate + H2O <=> 5-Hydroxy-2-oxo-4-ureido-2,5-dihydro-1H-imidazole-5-carboxylate (R06601, EC 3.5.2.17). Catalysed by 5-hydroxyisourate hydrolase: uraH (C4F17_30180).
* (S)-Allantoin <=> Allantoate. (S)-Allantoin + H2O <=> Allantoate (R02425, EC 3.5.2.5). Catalysed by allantoinase: puuE (C4F17_30170).
* Urea <=> HCO3- + Ammonia. Urea + 2 H2O <=> HCO3- + 2 Ammonia (R13420, EC 3.5.1.5). Catalysed by urease subunit alpha: ureC (C4F17_24660); urease subunit beta: C4F17_24665; urease subunit gamma: C4F17_24675.
* Ammonia <=> L-Glutamine. ATP + L-Glutamate + Ammonia <=> ADP + Orthophosphate + L-Glutamine (R00253, EC 6.3.1.2). Catalysed by glutamine synthetase: C4F17_18175, glnA (C4F17_26650).
* (S)-Allantoin <=> (R)(-)-Allantoin (R03925, EC 5.1.99.3). Catalysed by allantoin racemase: C4F17_10245.
* Urate <=> 5-Hydroxyisourate. Urate + NADH + H+ + Oxygen <=> 5-Hydroxyisourate + NAD+ + H2O (R09514, EC 1.14.13.113). Catalysed by FAD-dependent urate hydroxylase: C4F17_31880.
* Acrylic acid <=> Propenoyl-CoA. Acetyl-CoA + Acrylic acid <=> Acetate + Propenoyl-CoA (R05509, EC 2.8.3.12). Catalysed by glutaconate CoA-transferase, subunit A: C4F17_30700; glutaconate CoA-transferase, subunit B: C4F17_30695.
* Acrylic acid <=> Acrylamide. Acrylic acid + Ammonia <=> Acrylamide + H2O (R05551, EC 3.5.1.4). Catalysed by amidase: C4F17_08070, C4F17_09295, C4F17_15165, amiE (C4F17_18320).
* Sulfite <=> Sulfate. Sulfite + Quinone + H2O <=> Sulfate + Hydroquinone (R11487, EC 1.8.5.6). Catalysed by sulfite dehydrogenase (quinone) subunit SoeA: C4F17_26270; sulfite dehydrogenase (quinone) subunit SoeB: C4F17_26275; sulfite dehydrogenase (quinone) subunit SoeC: C4F17_26280.
* O-Succinyl-L-homoserine + Hydrogen sulfide <=> L-Homocysteine + Succinate (R01288, EC 2.5.1.-). Catalysed by O-succinylhomoserine sulfhydrylase: C4F17_26560.
* 3-Oxoadipate <=> 2-Maleylacetate. 3-Oxoadipate + NAD+ <=> 2-Maleylacetate + NADH + H+ (R02988, EC 1.3.1.32). Catalysed by maleylacetate reductase: C4F17_23590.
* 3-Oxoadipate <=> 2-Maleylacetate. 3-Oxoadipate + NADP+ <=> 2-Maleylacetate + NADPH + H+ (R02989, EC 1.3.1.32). Catalysed by maleylacetate reductase: C4F17_23590.
* 3-Oxoadipate <=> 3-Oxoadipyl-CoA. Succinyl-CoA + 3-Oxoadipate <=> Succinate + 3-Oxoadipyl-CoA (R02990, EC 2.8.3.6). Catalysed by 3-oxoadipate CoA-transferase, alpha subunit: C4F17_23480; 3-oxoadipate CoA-transferase, beta subunit: C4F17_23485.
* Anthranilate <=> Anthraniloyl-CoA. ATP + Anthranilate + CoA <=> AMP + Diphosphate + Anthraniloyl-CoA (R00982, EC 6.2.1.32). Catalysed by 2-aminobenzoate-CoA ligase: C4F17_20490.
* Anthraniloyl-CoA <=> 2-Amino-5-oxocyclohex-1-enecarbonyl-CoA. Anthraniloyl-CoA + Oxygen + 2 NADH + 2 H+ <=> 2-Amino-5-oxocyclohex-1-enecarbonyl-CoA + H2O + 2 NAD+ (R03998, EC 1.14.13.40). Catalysed by anthraniloyl-CoA monooxygenase: C4F17_20510.
* Anthraniloyl-CoA <=> 2-Amino-5-oxocyclohex-1-enecarbonyl-CoA. Anthraniloyl-CoA + Oxygen + 2 NADPH + 2 H+ <=> 2-Amino-5-oxocyclohex-1-enecarbonyl-CoA + H2O + 2 NADP+ (R03999, EC 1.14.13.40). Catalysed by anthraniloyl-CoA monooxygenase: C4F17_20510.
* Thiosulfate <=> Sulfite. Thiosulfate + Cyanide ion <=> Sulfite + Thiocyanate (R01931, EC 2.8.1.1). Catalysed by thiosulfate/3-mercaptopyruvate sulfurtransferase: C4F17_10610.
* Parapyruvate <=> Pyruvate. Parapyruvate <=> 2 Pyruvate (R00008, EC 4.1.3.17). Catalysed by 4-hydroxy-4-methyl-2-oxoglutarate aldolase: ligK (C4F17_02075), C4F17_08315, C4F17_19650, C4F17_31770.
* D-Glucose 1-phosphate <=> UDP-glucose. UTP + D-Glucose 1-phosphate <=> Diphosphate + UDP-glucose (R00289, EC 2.7.7.9). Catalysed by UTP--glucose-1-phosphate uridylyltransferase: galU (C4F17_12065).
* UDP-glucose <=> UDP-glucuronate. UDP-glucose + H2O + 2 NAD+ <=> UDP-glucuronate + 2 NADH + 2 H+ (R00286, EC 1.1.1.22). Catalysed by UDPglucose 6-dehydrogenase: C4F17_20935.
* 4-Carboxy-4-hydroxy-2-oxoadipate <=> Pyruvate + Oxaloacetate. 4-Carboxy-4-hydroxy-2-oxoadipate <=> Oxaloacetate + Pyruvate (R00350, EC 4.1.3.17). Catalysed by 4-hydroxy-4-methyl-2-oxoglutarate aldolase: ligK, C4F17_08315, C4F17_19650, C4F17_31770.
* O-Phospho-L-serine <=> L-Serine. O-Phospho-L-serine + H2O <=> L-Serine + Orthophosphate (R00582, EC 3.1.3.3). Catalysed by phosphoserine phosphatase: serB (C4F17_06730).
* Ethanol <=> Acetaldehyde. Ethanol + NAD+ <=> Acetaldehyde + NADH + H+ (R00754, EC 1.1.1.1). Catalysed by S-(hydroxymethyl)glutathione dehydrogenase / alcohol dehydrogenase: C4F17_27585; alcohol dehydrogenase, propanol-preferring: C4F17_32300, C4F17_32305.
* D-Fructose 1-phosphate <=> Glycerone phosphate. D-Fructose 1-phosphate <=> Glycerone phosphate + D-Glyceraldehyde (R02568, EC 4.1.2.13). Catalysed by fructose-bisphosphate aldolase, class I: C4F17_04085; fructose-bisphosphate aldolase, class II: C4F17_20175.
* alpha-D-Glucose <=> beta-D-Glucose (R01602, EC 5.1.3.3). Catalysed by aldose 1-epimerase: C4F17_13995.
* D-Glucono-1,5-lactone <=> D-Gluconic acid. D-Glucono-1,5-lactone + H2O <=> D-Gluconic acid (R01519, EC 3.1.1.17). Catalysed by gluconolactonase: C4F17_15285, C4F17_31795.
* beta-D-Glucose <=> beta-D-Glucose 6-phosphate. ATP + beta-D-Glucose <=> ADP + beta-D-Glucose 6-phosphate (R01600, EC 2.7.1.2). Catalysed by glucokinase: C4F17_14240.
* alpha-D-Glucose <=> alpha-D-Glucose 6-phosphate. ATP + alpha-D-Glucose <=> ADP + alpha-D-Glucose 6-phosphate (R01786, EC 2.7.1.2). Catalysed by glucokinase: C4F17_14240.
* D-Glucose 1-phosphate <=> alpha-D-Glucose 6-phosphate (R00959, EC 5.4.2.2). Catalysed by phosphoglucomutase: C4F17_04420.
* Butanoyl-CoA <=> Crotonoyl-CoA. Butanoyl-CoA + NAD+ <=> Crotonoyl-CoA + NADH + H+ (R01171, EC 1.3.1.44). Catalysed by enoyl-[acyl-carrier protein] reductase / trans-2-enoyl-CoA reductase (NAD+): C4F17_25505.
* Butanoyl-CoA <=> Crotonoyl-CoA. Butanoyl-CoA + FAD <=> FADH2 + Crotonoyl-CoA (R01175, EC 1.3.8.1). Catalysed by butyryl-CoA dehydrogenase: C4F17_22410.
* Pyridoxamine <=> Pyridoxal. Pyridoxamine + H2O + Oxygen <=> Pyridoxal + Ammonia + Hydrogen peroxide (R01710, EC 1.4.3.5). Catalysed by pyridoxamine 5'-phosphate oxidase: pdxH (C4F17_10005).
* Pyridoxine <=> Pyridoxal. Pyridoxine + Oxygen <=> Pyridoxal + Hydrogen peroxide (R01711, EC 1.4.3.5). Catalysed by pyridoxamine 5'-phosphate oxidase: pdxH.
* L-Homoserine <=> O-Phospho-L-homoserine. ATP + L-Homoserine <=> ADP + O-Phospho-L-homoserine (R01771, EC 2.7.1.39). Catalysed by homoserine kinase type II: C4F17_10740.
* O-Phospho-L-homoserine <=> L-Threonine. O-Phospho-L-homoserine + H2O <=> L-Threonine + Orthophosphate (R01466, EC 4.2.3.1). Catalysed by threonine synthase: C4F17_00605, C4F17_24700, C4F17_24710.
* L-Threonine <=> Glycine. L-Threonine <=> Glycine + Acetaldehyde (R00751, EC 4.1.2.48). Catalysed by threonine aldolase: C4F17_15860.
* L-Homoserine <=> L-Aspartate 4-semialdehyde. L-Homoserine + NAD+ <=> L-Aspartate 4-semialdehyde + NADH + H+ (R01773, EC 1.1.1.3). Catalysed by homoserine dehydrogenase: C4F17_00600, C4F17_04410.
* L-Homoserine <=> L-Aspartate 4-semialdehyde. L-Homoserine + NADP+ <=> L-Aspartate 4-semialdehyde + NADPH + H+ (R01775, EC 1.1.1.3). Catalysed by homoserine dehydrogenase: C4F17_00600, C4F17_04410.
* L-Rhamnonate <=> 2-Dehydro-3-deoxy-L-rhamnonate. L-Rhamnonate <=> 2-Dehydro-3-deoxy-L-rhamnonate + H2O (R03774, EC 4.2.1.90). Catalysed by L-rhamnonate dehydratase: C4F17_12015.

Name of this pathway: Microbial metabolism in diverse environments - Variovorax sp. PMC12
KEGG pathway vam01120
